Rhizobium leguminosarum bv. viciae 3841 SEED model (ModelSEED/ProjectNotebooks): Acetyl-CoA fermentation to Butyrate
Organism: Rhizobium johnstonii 3841
4 reactions and 4 genes.

- NAD + (S)-3-Hydroxybutyryl-CoA <-> NADH + H+ + Acetoacetyl-CoA in the cytosol. (S)-3-Hydroxybutanoyl-CoA:NAD+ oxidoreductase (EC 1.1.1.35), encoded by peg.4459.
- NADP + (R)-3-Hydroxybutanoyl-CoA <-> NADPH + H+ + Acetoacetyl-CoA in the cytosol. (R)-3-Hydroxybutanoyl-CoA:NADP+ oxidoreductase (EC 1.1.1.36), encoded by peg.4759.
- (S)-3-Hydroxybutyryl-CoA <-> (R)-3-Hydroxybutanoyl-CoA in the cytosol. (S)-3-Hydroxybutanoyl-CoA 3-epimerase (EC 5.1.2.3), encoded by peg.635.
- (R)-3-Hydroxybutanoyl-CoA <-> H2O + Crotonyl-CoA in the cytosol. (3R)-3-Hydroxybutanoyl-CoA hydro-lyase (EC 4.2.1.55), encoded by peg.1908.

Genes: peg.4459, peg.635, peg.1908, peg.4759